Phosphonate and phosphinate metabolism - Brucella abortus bv. 1 9-941
KEGG pathway bmb00440
Organism: Brucella abortus bv. 1 9-941 (Prokaryotes > Bacteria > Alphaproteobacteria > Brucella)
Projected from a reference pathway through KEGG orthologs, so not all of it need apply to this organism.
Class: Metabolism > Metabolism of other amino acids

Reactions
  alpha-D-Ribose 1-methylphosphonate 5-triphosphate => alpha-D-Ribose 1-methylphosphonate 5-phosphate. alpha-D-Ribose 1-methylphosphonate 5-triphosphate + H2O <=> alpha-D-Ribose 1-methylphosphonate 5-phosphate + Diphosphate (R10186, EC 3.6.1.63). Catalysed by alpha-D-ribose 1-methylphosphonate 5-triphosphate diphosphatase: phnM (BruAb1_0872).
  alpha-D-Ribose 1,2-cyclic phosphate 5-phosphate => D-Ribose 1,5-bisphosphate. alpha-D-Ribose 1,2-cyclic phosphate 5-phosphate + H2O <=> D-Ribose 1,5-bisphosphate (R10205, EC 3.1.4.55). Catalysed by phosphoribosyl 1,2-cyclic phosphate phosphodiesterase: BruAb1_1003.
